CDP-6-deoxy-D-gulose biosynthesis in an organism or community that the file does not name
Subsystem of akk_GCF_018847155.1 (Zhangjyfree/fast-mic-manuscript), a genome-scale metabolic model of an organism or community that the file does not name. It holds 5 reactions and 1 gene.

- Glucose-1-phosphate <-> D-glucose-6-phosphate in the cytosol. alpha-D-Glucose 1-phosphate 1,6-phosphomutase (EC 5.4.2.2), encoded by NZ_CP072024_1_209.
- Ribose 1-phosphate <-> ribose-5-phosphate in the cytosol. D-Ribose 1,5-phosphomutase (EC 5.4.2.2), encoded by NZ_CP072024_1_209.
- alpha-D-Hexose 1-phosphate <-> alpha-D-Hexose 6-phosphate in the cytosol. alpha-D-Hexose 1-phosphate 1,6-phosphomutase (EC 5.4.2.2), encoded by NZ_CP072024_1_209.
- Glucose-1-phosphate <-> beta-D-Glucose 6-phosphate in the cytosol. alpha-D-glucose 1,6-phosphomutase (EC 5.4.2.2), encoded by NZ_CP072024_1_209.
- Ribose 1-phosphate <-> alpha-D-Ribose 5-phosphate in the cytosol. D-Ribose 1,5-phosphomutase (EC 5.4.2.2), encoded by NZ_CP072024_1_209.